One subsystem of KBase model GCF_000269985.1, a genome-scale metabolic model of Kitasatospora setae KM-6054: 9 reactions and 7 genes.
The model file names no subsystems; reactions are grouped by the subsystem or pathway that their identifiers have in BiGG, VMH, KEGG or MetaCyc, so a group may be only a fragment of its pathway.

1. acetyl-CoA:3-methyl-2-oxobutanoate C-acetyltransferase (thioester-hydrolysing, carboxymethyl-forming), EC 2.3.3.13, 4.1.3.12
   H2O + Acetyl-CoA + 3-Methyl-2-oxobutanoate => CoA + H+ + 2-Isopropylmalate  (cytosol)
   Genes: KSE_RS12485

2. 2-Isopropylmalate hydro-lyase, EC 4.2.1.33
   2-Isopropylmalate <=> H2O + 2-Isopropylmaleate  (cytosol)
   Genes: KSE_RS25405 or KSE_RS25400 or (KSE_RS25400 and KSE_RS25405)

3. 3-Isopropylmalate hydro-lyase, EC 4.2.1.33
   3-Isopropylmalate <=> H2O + 2-Isopropylmaleate  (cytosol)
   Genes: KSE_RS25405 or KSE_RS25400 or (KSE_RS25400 and KSE_RS25405)

4. (S)-2-Aceto-2-hydroxybutanoate:NADP+ oxidoreductase (isomerizing), EC 1.1.1.86, 5.4.99.3
   2-Aceto-2-hydroxybutanoate <=> (R)-3-Hydroxy-3-methyl-2-oxopentanoate  (cytosol)
   Genes: KSE_RS25280

5. (R)-2,3-Dihydroxy-3-methylpentanoate:NADP+ oxidoreductase (isomerizing), EC 1.1.1.86
   NADP + 2,3-Dihydroxy-3-methylvalerate <=> NADPH + H+ + (R)-3-Hydroxy-3-methyl-2-oxopentanoate  (cytosol)
   Genes: KSE_RS25280

6. 3-Isopropylmalate:NAD+ oxidoreductase, EC 1.1.1.85
   NAD + 3-Isopropylmalate <=> NADH + H+ + 2-isopropyl-3-oxosuccinate  (cytosol)
   Genes: KSE_RS25300

7. L-Isoleucine:NAD+ oxidoreductase(deaminating), EC 1.4.1.9
   H2O + NAD + L-Isoleucine <=> NADH + NH3 + H+ + 3MOP  (cytosol)
   Genes: KSE_RS20485

8. (R)-2,3-Dihydroxy-3-methylpentanoate hydro-lyase, EC 4.2.1.9
   2,3-Dihydroxy-3-methylvalerate => H2O + 3MOP  (cytosol)
   Genes: KSE_RS16715

9. (R)-2,3-Dihydroxy-3-methylbutanoate:NADP+ oxidoreductase (isomerizing), EC 1.1.1.86
   NADP + 2,3-Dihydroxy-isovalerate <=> NADPH + H+ + 2-Oxo-3-hydroxyisovalerate  (cytosol)
   Genes: KSE_RS25280

Genes: KSE_RS12485, KSE_RS25280, KSE_RS25405, KSE_RS25400, KSE_RS25300, KSE_RS20485, KSE_RS16715

Subsystem: Valine, leucine and isoleucine biosynthesis